Lipopolysaccharide Biosynthesis / Recycling in Blastococcus saxobsidens DD2
Subsystem of KBase model GCF_000284015.1, a genome-scale metabolic model of Blastococcus saxobsidens DD2. It holds 10 reactions.
The model file names no subsystems; reactions are grouped by the subsystem or pathway that their identifiers have in BiGG, VMH, KEGG or MetaCyc, so a group may be only a fragment of its pathway.

1. LPS heptose kinase I (LPS core synthesis) (rxn08708_c0)
   ATP + heptosyl-heptosyl-kdo2-lipidA → ADP + 4 H+ + phospho-heptosyl-heptosyl-kdo2-lipidA  (cytosol)

2. heptosyltransferase III (LPS core synthesis) (rxn08712_c0)
   ADP-L-glycero-D-manno-heptose + phospho-heptosyl-heptosyl-kdo2-lipidA → ADP + heptosyl-phospho-heptosyl-heptosyl-kdo2-lipidA  (cytosol)

3. LPS heptose kinase II (LPS core synthesis) (rxn08709_c0)
   ATP + heptosyl-phospho-heptosyl-heptosyl-kdo2-lipidA → ADP + H+ + phospho-heptosyl-phospho-heptosyl-heptosyl-kdo2-lipidA  (cytosol)

4. 3-deoxy-D-manno-octulosonic acid transferase III (LPS core biosynthesis) (rxn08954_c0)
   CMP-KDO + phospho-heptosyl-phospho-heptosyl-heptosyl-kdo2-lipidA → CMP + H+ + kdo-phospho-heptosyl-phospho-heptosyl-heptosyl-kdo2-lipidA  (cytosol)

5. rhamnosyltransferase I (LPS core biosynthesis) (rxn09225_c0)
   4 H+ + dTDP-rhamnose + kdo-phospho-heptosyl-phospho-heptosyl-heptosyl-kdo2-lipidA → dTDP + inner core oligosaccharide lipid A  (cytosol)

6. glucosyltransferase I (LPS core synthesis) (rxn08618_c0)
   UDP-glucose + inner core oligosaccharide lipid A → UDP + 4 H+ + glucosyl-inner core oligosaccharide lipid A  (cytosol)

7. galactosyltransferase I (LPS core synthesis) (rxn08583_c0)
   UDP-glucose + glucosyl-inner core oligosaccharide lipid A → UDP + galactosyl-glucosyl-inner core oligosaccharide lipid A  (cytosol)

8. glucosyltransferase II (LPS core synthesis) (rxn08619_c0)
   UDP-glucose + galactosyl-glucosyl-inner core oligosaccharide lipid A → UDP + glucosyl-galactosyl-glucosyl-inner core oligosaccharide lipid A  (cytosol)

9. glucosyltransferase III (LPS core synthesis) (rxn08620_c0)
   UDP-glucose + glucosyl-galactosyl-glucosyl-inner core oligosaccharide lipid A → UDP + glucosyl-glucosyl-galactosyl-glucosyl-inner core oligosaccharide lipid A  (cytosol)

10. heptosyltransferase IV (LPS core synthesis) (rxn08713_c0)
   ADP-L-glycero-D-manno-heptose + glucosyl-glucosyl-galactosyl-glucosyl-inner core oligosaccharide lipid A → ADP + core oligosaccharide lipid A  (cytosol)